Propanoate metabolism in Staphylococcus aureus (strain MRSA ST398 / isolate S0385)
Subsystem of Path2Models BMID000000142353, a genome-scale metabolic model of Staphylococcus aureus (strain MRSA ST398 / isolate S0385). It holds 12 reactions and 18 genes.
The model assigns no subsystems; reactions are grouped by the KEGG pathway of their KEGG reaction, so a group may be only a fragment of its pathway. Arrows are two-way because the pipeline did not curate directions.

1. Acetyl-CoA:acetyl-CoA C-acetyltransferase (MNXR341_i), EC 2.3.1.16, 2.3.1.9
   CoA + acetoacetyl-CoA(4-) <-> 2 acetyl-CoA(4-)  (intracellular)
   Genes: SAPIG0434 or SAPIG0650
   KEGG R00238

2. Acetyl-CoA:carbon-dioxide ligase (ADP-forming) (MNXR358_i), EC 6.4.1.2
   H(+) + malonyl-CoA(5-) + ADP + phosphate <-> acetyl-CoA(4-) + ATP + bicarbonate  (intracellular)
   Genes: SAPIG1592 or SAPIG1593 or SAPIG1670 or SAPIG1671 or SAPIG1753 or SAPIG1754
   KEGG R00742

3. beta-alanine:2-oxoglutarate aminotransferase (MNXR32735_i), EC 2.6.1.19, 2.6.1.55
   3-oxopropanoate + L-glutamate <-> beta-alanine zwitterion + 2-oxoglutarate  (intracellular)
   Genes: SAPIG2652
   KEGG R00908

4. L-Alanine:3-oxopropanoate aminotransferase (MNXR738_i), EC 2.6.1.18
   3-oxopropanoate + L-alanine zwitterion <-> beta-alanine zwitterion + pyruvate  (intracellular)
   Genes: SAPIG2652
   KEGG R00907

5. ATP:propanoate adenylyltransferase (MNXR5887_i), EC 2.8.3.1, 6.2.1.1, 6.2.1.17
   H(+) + ATP + propionate <-> diphosphate(3-) + propanoyl-AMP(1-)  (intracellular)
   Genes: SAPIG1785 or SAPIG2656
   KEGG R01354

6. Propionyladenylate:CoA propionyltransferase (MNXR5630_i), EC 6.2.1.1, 6.2.1.17
   H(+) + AMP + propionyl-CoA(4-) <-> CoA + propanoyl-AMP(1-)  (intracellular)
   Genes: SAPIG1785 or SAPIG2656
   KEGG R00926

7. ATP:propanoate phosphotransferase (MNXR4375_i), EC 2.7.2.1, 2.7.2.15
   ATP + propionate <-> propanoyl phosphate + ADP  (intracellular)
   Genes: SAPIG1764
   KEGG R01353

8. propanoyl-CoA:phosphate propanoyltransferase (MNXR4501_i), EC 2.3.1.8, 2.3.1.n10
   CoA + propanoyl phosphate <-> propionyl-CoA(4-) + phosphate  (intracellular)
   Genes: SAPIG0662
   KEGG R00921

9. propanoyl-CoA:formate C-propanoyltransferase (MNXR3938_i), EC 2.3.1.54
   formate + propionyl-CoA(4-) <-> CoA + 2-oxobutanoate  (intracellular)
   Genes: SAPIG0235
   KEGG R06987

10. 2-Hydroxybutyrate:NAD+ oxidoreductase (MNXR96_i), EC 1.1.1.27
   H(+) + NADH(2-) + 2-oxobutanoate <-> 2-hydroxybutyrate + NAD(+)  (intracellular)
   Genes: SAPIG0252 or SAPIG2650
   KEGG R01000

11. Succinate:CoA ligase (ADP-forming) (MNXR4958_i), EC 6.2.1.4, 6.2.1.5
   ADP + phosphate + succinyl-CoA(5-) <-> CoA + succinate(2-) + ATP  (intracellular)
   Genes: SAPIG1245 or SAPIG1246
   KEGG R00405

12. Succinate:CoA ligase (GDP-forming) (MNXR55927_i), EC 6.2.1.4
   H(+) + CoA + succinate(2-) + GTP <-> GDP(2-) + phosphate + succinyl-CoA(5-)  (intracellular)
   Genes: SAPIG1245 or SAPIG1246
   KEGG R00432

Genes: SAPIG1245, SAPIG1246, SAPIG0434, SAPIG0650, SAPIG2652, SAPIG1592, SAPIG1593, SAPIG1670, SAPIG1671, SAPIG1753, SAPIG1754, SAPIG0662, SAPIG0235, SAPIG1785, SAPIG2656, SAPIG1764, SAPIG0252, SAPIG2650